Leptolyngbya_sp.O-77 (paromita98/RECONSTRUCTION-OF-GENOME-SCALE-METABOLIC-MODEL): D-arabinose degradation V
Organism: an organism or community that the file does not name
3 reactions and 2 genes.

1. Glycerol:NAD+ oxidoreductase (rxn00763_c0), EC 1.1.1.1
   NAD + Glycerol <=> H+ + NADH + D-Glyceraldehyde  (cytosol)
   Genes: NZ_AP017367_1_4647411_4644808
   KEGG R01036; MetaNetX MNXR95709

2. Glycerol:NADP+ oxidoreductase (rxn00765_c0), EC 1.1.1.2
   NADP + Glycerol <=> H+ + NADPH + D-Glyceraldehyde  (cytosol)
   Genes: NZ_AP017367_1_4647411_4644808
   KEGG R01041; MetaNetX MNXR95711

3. ATP:D-ribulose 5-phosphotransferase (rxn01114_c0), EC 2.7.1.47
   ATP + D-Ribulose => H+ + ADP + D-Ribulose5-phosphate  (cytosol)
   Genes: NZ_AP017367_1_639768_641012
   KEGG R01526; MetaNetX MNXR103432

Genes: NZ_AP017367_1_4647411_4644808, NZ_AP017367_1_639768_641012